Nucleotide interconversion in Lactobacillus paracasei LPC 37
Subsystem of AGORA2 Lactobacillus paracasei LPC 37, a genome-scale metabolic model of Lactobacillus paracasei LPC 37, version 2.01. It holds 66 reactions and 59 genes.
Reactions are grouped by the subsystem they have in other AGORA2 strains.

1. 2,3-Cyclic UMP 3-nucleotidohydrolase, EC 3.1.4.16
   2,3-cyclic UMP(1-) + H2O => 3-UMP(2-) + H+  (cytoplasm)
   Genes: WP_003565320.1 or LCALPC37_RS07835

2. 2,3-Cyclic CMP 3-nucleotidohydrolase, EC 3.1.4.16
   2,3-Cyclic CMP + H2O => 3-cmp + H+  (cytoplasm)
   Genes: LCALPC37_RS07835 or WP_003565320.1

3. 2,3-Cyclic AMP 3-nucleotidohydrolase, EC 3.1.4.16
   2,3-Cyclic AMP + H2O => 3-AMP(2-) + H+  (cytoplasm)
   Genes: WP_003565320.1 or LCALPC37_RS07835

4. 2,3-Cyclic GMP 3-nucleotidohydrolase, EC 3.1.4.16
   2,3-Cyclic GMP + H2O => 3-GMP + H+  (cytoplasm)
   Genes: LCALPC37_RS07835 or WP_003565320.1

5. Adenylate Kinase, EC 2.7.4.3
   AMP + ATP <=> 2 ADP  (cytoplasm)
   Genes: 1051656.3.2642_17.peg

6. adenylate kinase (Inorganic triphosphate), EC 2.7.4.3
   AMP + triphosphate(5-) <=> ADP + Diphosphate  (cytoplasm)
   Genes: WP_003607447.1 or LCALPC37_RS02015

7. Adentylate Kinase (GTP), EC 2.7.4.10, 2.7.4.4
   AMP + GTP <=> ADP + GDP  (cytoplasm)
   Genes: 1051656.3.2642_17.peg

8. Adenylate Cyclase, EC 4.6.1.1
   ATP => 3,5-cyclic AMP(1-) + Diphosphate  (cytoplasm)
   Genes: LCALPC37_RS09835 or WP_003606888.1 or WP_003606888.1 or LCALPC37_RS09835

9. Adenosine Kinase, EC 2.7.1.20, 2.7.1.74
   Adenosine + ATP => ADP + AMP + H+  (cytoplasm)
   Genes: WP_003588073.1 or LCALPC37_RS10200

10. ADPribose Diphosphatase, EC 3.6.1.13
   ADPribose + H2O => AMP + 2 H+ + alpha-D-Ribose 5-phosphate  (cytoplasm)
   Genes: WP_003588860.1 or WP_003584419.1 or WP_003576527.1 or WP_003570147.1 or LCALPC37_RS00330 or LCALPC37_RS02390 or LCALPC37_RS04490 or WP_003591452.1 or WP_003572982.1

11. 3, 5-Bisphosphate Nucleotidase, EC 3.1.3.7, 3.1.3.97
   H2O + adenosine 3,5-bismonophosphate(4-) => AMP + phosphate  (cytoplasm)

12. ATPcytidine 5-Phosphotransferase, EC 2.7.1.213, 2.7.1.48
   ATP + Cytidine => ADP + CMP + H+  (cytoplasm)
   Genes: LCALPC37_RS10385 or WP_003575382.1

13. cytidine kinase (GTP), EC 2.7.1.213, 2.7.1.48
   Cytidine + GTP => CMP + GDP + H+  (cytoplasm)
   Genes: LCALPC37_RS10385 or WP_003575382.1

14. Cytidylate Kinase (CMP), EC 2.7.4.14, 2.7.4.25
   ATP + CMP <=> ADP + CDP  (cytoplasm)
   Genes: LCALPC37_RS00625 or WP_003565355.1

15. adenylate kinase (CTP)
   AMP + CTP <=> ADP + CDP  (cytoplasm)
   Genes: 1051656.3.2642_17.peg

16. Nucleoside-Diphosphate Kinase (ATP:CDP), EC 2.7.4.6
   ATP + CDP <=> ADP + CTP  (cytoplasm)
   Genes: LCALPC37_RS03925 or WP_003569272.1

17. ribonucleoside-triphosphate reductase (CTP), EC 1.17.4.2
   CTP + Reduced thioredoxin => dCTP + H2O + Oxidized thioredoxin  (cytoplasm)
   Genes: LCALPC37_RS03370

18. adenylate kinase (dCTP)
   AMP + dCTP <=> ADP + dCDP  (cytoplasm)
   Genes: 1051656.3.2642_17.peg

19. Cytidylate Kinase (dCMP), EC 2.7.4.13, 2.7.4.14, 2.7.4.25
   ATP + dCMP <=> ADP + dCDP  (cytoplasm)
   Genes: LCALPC37_RS00625 or WP_003565355.1

20. Nucleoside-Diphosphate Kinase (ATP:dCDP), EC 2.7.4.6
   ATP + dCDP <=> ADP + dCTP  (cytoplasm)
   Genes: LCALPC37_RS03925 or WP_003569272.1

21. Ribonucleoside-Diphosphate Reductase (CDP), EC 1.17.4.1
   CDP + Reduced thioredoxin => dCDP + H2O + Oxidized thioredoxin  (cytoplasm)
   Genes: (LCALPC37_RS07025 or LCALPC37_RS00170) and (LCALPC37_RS03880 or LCALPC37_RS07030 or WP_003586772.1) and (LCALPC37_RS00175 or LCALPC37_RS07020)

22. Deoxyadenosine Deaminase, EC 3.5.4.4
   2-deoxyadenosine + H2O + H+ => Deoxyinosine + Ammonium  (cytoplasm)
   Genes: WP_003606603.1 or LCALPC37_RS12645

23. Deoxyadenosine Kinase, EC 2.7.1.145, 2.7.1.74, 2.7.1.76
   ATP + 2-deoxyadenosine => ADP + dAMP(2-) + H+  (cytoplasm)
   Genes: LCALPC37_RS13540 and LCALPC37_RS13540

24. ATP:AMP Phosphotransferase Ec:2.7.4.11
   ATP + dAMP(2-) <=> ADP + dADP  (cytoplasm)
   Genes: WP_003607447.1 or LCALPC37_RS02015

25. adenylate kinase (dATP)
   AMP + dATP <=> ADP + dADP  (cytoplasm)
   Genes: 1051656.3.2642_17.peg

26. guanylate kinase (GMPdATP), EC 2.7.4.8
   dATP + GMP <=> dADP + GDP  (cytoplasm)
   Genes: WP_003564691.1 or LCALPC37_RS10580 or LCALPC37_RS01555 or WP_003585182.1

27. Nucleoside-Diphosphate Kinase (ATP:dADP), EC 2.7.4.6
   ATP + dADP <=> ADP + dATP  (cytoplasm)
   Genes: LCALPC37_RS03925 or WP_003569272.1

28. Deoxyuridine Kinase (ATP:Deoxyuridine), EC 2.7.1.145, 2.7.1.21
   ATP + Deoxyuridine => ADP + dUMP + H+  (cytoplasm)
   Genes: LCALPC37_RS13780 or WP_003569954.1

29. Thymidylate Synthase, EC 2.1.1.45
   dUMP + 5,10-Methylenetetrahydrofolate => 7,8-Dihydrofolate + dTMP  (cytoplasm)
   Genes: 1051656.3.2937_20.peg

30. DTMP Kinase, EC 2.7.4.12, 2.7.4.13, 2.7.4.9
   ATP + dTMP => ADP + dTDP  (cytoplasm)
   Genes: WP_003580656.1 or LCALPC37_RS06750

31. adenylate kinase (dTTP)
   AMP + dTTP <=> ADP + dTDP  (cytoplasm)
   Genes: 1051656.3.2642_17.peg

32. Nucleoside-Diphosphate Kinase (ATP:dTDP), EC 2.7.4.6
   ATP + dTDP <=> ADP + dTTP  (cytoplasm)
   Genes: LCALPC37_RS03925 or WP_003569272.1

33. ATP:dUMP Phosphotransferase, EC 3.2.1.18
   ATP + dUMP <=> ADP + dUDP  (cytoplasm)
   Genes: LCALPC37_RS01555 or WP_003585182.1 or WP_003564691.1 or LCALPC37_RS10580

34. adenylate kinase (dUTP)
   AMP + dUTP <=> ADP + dUDP  (cytoplasm)
   Genes: 1051656.3.2642_17.peg

35. Nucleoside-Diphosphate Kinase (ATP:dUDP), EC 2.7.4.6
   ATP + dUDP <=> ADP + dUTP  (cytoplasm)
   Genes: LCALPC37_RS03925 or WP_003569272.1

36. Deoxyuridine Phosphorylase, EC 2.4.2.1, 2.4.2.2, 2.4.2.3, 2.4.2.4
   Deoxyuridine + phosphate <=> 2-Deoxy-D-ribose 1-phosphate + uracil  (cytoplasm)
   Genes: LCALPC37_RS01370 or WP_003606602.1 or LCALPC37_RS12650 or WP_003586589.1

37. Inosine hydrolase, EC 3.2.2.8
   H2O + Inosine => Hypoxanthine + D-ribose  (cytoplasm)
   Genes: WP_003565891.1

38. Nucleoside-Diphosphate Kinase (ATP:GDP), EC 2.7.4.6
   ATP + GDP <=> ADP + GTP  (cytoplasm)
   Genes: LCALPC37_RS03925 or WP_003569272.1

39. Nucleoside-Diphosphate Kinase (ATP:DIDP), EC 2.7.4.6
   ATP + dIDP <=> ADP + dITP(4-)  (cytoplasm)
   Genes: WP_003569272.1

40. Nucleoside-Diphosphate Kinase (ATP:UDP), EC 2.7.4.6
   ATP + UDP <=> ADP + UTP  (cytoplasm)
   Genes: 1051656.3.2206_16.peg

41. CTP Synthase (NH3), EC 6.3.4.2
   ATP + Ammonium + UTP => ADP + CTP + 2 H+ + phosphate  (cytoplasm)
   Genes: LCALPC37_RS11010 or LCALPC37_RS05415 or WP_003568202.1

42. UTPcytidine 5-phosphotransferase, EC 2.7.1.48
   Cytidine + UTP => CMP + H+ + UDP  (cytoplasm)
   Genes: LCALPC37_RS10385 or WP_003575382.1

43. ribonucleoside-triphosphate reductase (UTP), EC 1.17.4.2
   Reduced thioredoxin + UTP => dUTP + H2O + Oxidized thioredoxin  (cytoplasm)
   Genes: LCALPC37_RS03370

44. Uridine triphosphate:AMP phosphotransferase, EC 2.7.4.10
   AMP + UTP <=> ADP + UDP  (cytoplasm)
   Genes: 1051656.3.2642_17.peg

45. ATP:nucleoside-phosphate phosphotransferase
   ATP + Nucleoside phosphate <=> ADP + Nucleoside diphosphate  (cytoplasm)
   Genes: LCALPC37_RS01555 or WP_003585182.1 or LCALPC37_RS10580 or WP_003564691.1

46. Purine-Nucleoside Phosphorylase (Adenosine), EC 2.4.2.1
   Adenosine + phosphate <=> Adenine + alpha-D-Ribose 1-phosphate  (cytoplasm)
   Genes: LCALPC37_RS01370 or WP_003586589.1

47. Purine-Nucleoside Phosphorylase (Xanthosine), EC 2.4.2.-, 2.4.2.1
   phosphate + xanthosine <=> alpha-D-Ribose 1-phosphate + Xanthine  (cytoplasm)
   Genes: LCALPC37_RS01370 or WP_003586589.1

48. Ribonucleoside-Diphosphate Reductase (ADP), EC 1.17.4.1
   ADP + Reduced thioredoxin => dADP + H2O + Oxidized thioredoxin  (cytoplasm)
   Genes: (LCALPC37_RS07020 or LCALPC37_RS00175) and (LCALPC37_RS07030 or WP_003586772.1 or LCALPC37_RS03880) and (LCALPC37_RS00170 or LCALPC37_RS07025)

49. Ribonucleoside-Diphosphate Reductase (GDP), EC 1.17.4.1
   GDP + Reduced thioredoxin => dGDP + H2O + Oxidized thioredoxin  (cytoplasm)
   Genes: (LCALPC37_RS07025 or LCALPC37_RS00170) and (LCALPC37_RS03880 or WP_003586772.1 or LCALPC37_RS07030) and (LCALPC37_RS00175 or LCALPC37_RS07020)

50. adenylate kinase (dGTP)
   AMP + dGTP <=> ADP + dGDP  (cytoplasm)
   Genes: 1051656.3.2642_17.peg

51. Deoxyguanylate Kinase (dGMP:ATP), EC 2.7.4.12, 2.7.4.13, 2.7.4.8
   ATP + dGMP <=> ADP + dGDP  (cytoplasm)
   Genes: WP_003585182.1 or LCALPC37_RS01555 or LCALPC37_RS10580 or WP_003564691.1 or LCALPC37_RS01555 or WP_003585182.1 or LCALPC37_RS10580 or WP_003564691.1

52. Nucleoside-Diphosphate Kinase (ATP:dGDP), EC 2.7.4.6
   ATP + dGDP <=> ADP + dGTP  (cytoplasm)
   Genes: LCALPC37_RS03925 or WP_003569272.1

53. Ribonucleoside-Diphosphate Reductase (UDP), EC 1.17.4.1
   Reduced thioredoxin + UDP => dUDP + H2O + Oxidized thioredoxin  (cytoplasm)
   Genes: (LCALPC37_RS00175 or LCALPC37_RS07020) and (WP_003586772.1 or LCALPC37_RS07030 or LCALPC37_RS03880) and (LCALPC37_RS00170 or LCALPC37_RS07025)

54. ribonucleoside-triphosphate reductase (ATP), EC 1.17.4.2
   ATP + Reduced thioredoxin => dATP + H2O + Oxidized thioredoxin  (cytoplasm)
   Genes: LCALPC37_RS03370

55. ribonucleoside-triphosphate reductase (GTP), EC 1.17.4.2
   GTP + Reduced thioredoxin => dGTP + H2O + Oxidized thioredoxin  (cytoplasm)
   Genes: LCALPC37_RS03370

56. Thymidine Kinase (ATP:Thymidine), EC 2.7.1.145, 2.7.1.21
   ATP + Thymidine => ADP + dTMP + H+  (cytoplasm)
   Genes: LCALPC37_RS13780 or WP_003569954.1

57. UMP Kinase, EC 2.7.4.14, 2.7.4.22, 2.7.4.4
   ATP + UMP <=> ADP + UDP  (cytoplasm)
   Genes: LCALPC37_RS02015 or WP_003607447.1 or LCALPC37_RS10580 or WP_003564691.1 or WP_003585182.1 or LCALPC37_RS01555

58. ATP:Deoxyguanosine 5-Phosphotransferase, EC 2.7.1.113
   ATP + Deoxyguanosine => ADP + dGMP + H+  (cytoplasm)
   Genes: (LCALPC37_RS13540 and LCALPC37_RS13540) or LCALPC37_RS13540

59. Guanosine Aminohydrolase, EC 3.5.4.15
   Guanosine + H2O + H+ <=> Ammonium + xanthosine  (cytoplasm)
   Genes: LCALPC37_RS00370 or WP_003565465.1

60. Adenylosuccinate Synthase, EC 6.3.4.4
   L-aspartate + GTP + IMP => N6-(1,2-Dicarboxyethyl)-AMP + GDP + 2 H+ + phosphate  (cytoplasm)
   Genes: 1051656.3.2318.peg

61. ITPcytidine 5-phosphotransferase, EC 2.7.4.14
   Cytidine + ITP(3-) => CMP + H+ + IDP(3-)  (cytoplasm)
   Genes: WP_003565355.1 or LCALPC37_RS00625

62. Nucleoside-Diphosphate Kinase (ATP:IDP), EC 2.7.4.6
   ATP + IDP(3-) <=> ADP + ITP(3-)  (cytoplasm)
   Genes: LCALPC37_RS03925 or WP_003569272.1

63. Guanylate Kinase (GMP:ATP), EC 2.7.4.8
   ATP + GMP <=> ADP + GDP  (cytoplasm)
   Genes: LCALPC37_RS10580 or WP_003564691.1 or WP_003585182.1 or LCALPC37_RS01555 or WP_003585182.1 or LCALPC37_RS01555 or LCALPC37_RS10580 or WP_003564691.1

64. GMP Reductase, EC 1.7.1.7
   GMP + 2 H+ + NADPH => IMP + NADP+ + Ammonium  (cytoplasm)
   Genes: 1051656.3.899.peg

65. IMP Dehydrogenase, EC 1.1.1.205
   H2O + IMP + NAD+ => H+ + NADH + Xanthosine 5-phosphate  (cytoplasm)
   Genes: 1051656.3.2686_19.peg

66. GMP Synthase, EC 6.3.5.2
   ATP + L-glutamine + H2O + Xanthosine 5-phosphate => AMP + L-glutamate + GMP + 2 H+ + Diphosphate  (cytoplasm)
   Genes: 1051656.3.1799_17.peg